A KEGG organism pathway
Organism: Campylobacter jejuni subsp. jejuni 00-2425 (Prokaryotes > Bacteria > Campylobacterota > Campylobacter)
Projected from a reference pathway through KEGG orthologs, so not all of it need apply to this organism.

Reaction sequence 1
(1) Acetyl-[acyl-carrier protein] + Malonyl-[acyl-carrier protein] => Acetoacetyl-[acp]. Acetyl-[acyl-carrier protein] + Malonyl-[acyl-carrier protein] <=> Acetoacetyl-[acp] + CO2 + Acyl-carrier protein (R04355, EC 2.3.1.179). Catalysed by 3-oxoacyl-[acyl-carrier-protein] synthase II: N135_00490.
(2) Acetoacetyl-[acp] <=> (3R)-3-Hydroxybutanoyl-[acyl-carrier protein]. (3R)-3-Hydroxybutanoyl-[acyl-carrier protein] + NADP+ <=> Acetoacetyl-[acp] + NADPH + H+ (R04533, EC 1.1.1.100). Catalysed by 3-oxoacyl-[acyl-carrier protein] reductase: N135_00483.
(3) (3R)-3-Hydroxybutanoyl-[acyl-carrier protein] <=> But-2-enoyl-[acyl-carrier protein]. (3R)-3-Hydroxybutanoyl-[acyl-carrier protein] <=> But-2-enoyl-[acyl-carrier protein] + H2O (R04428, EC 4.2.1.59). Catalysed by 3-hydroxyacyl-[acyl-carrier-protein] dehydratase: N135_00264.
(4) But-2-enoyl-[acyl-carrier protein] <=> Butyryl-[acp]. Butyryl-[acp] + NAD+ <=> But-2-enoyl-[acyl-carrier protein] + NADH + H+ (R04429, EC 1.3.1.9). Catalysed by enoyl-[acyl-carrier protein] reductase I: N135_01489. Alternatively: Butyryl-[acp] + NADP+ <=> But-2-enoyl-[acyl-carrier protein] + NADPH + H+ (R04430, EC 1.3.1.10). Catalysed by enoyl-[acyl-carrier protein] reductase I: N135_01489.
(5) Butyryl-[acp] + Malonyl-[acyl-carrier protein] => 3-Oxohexanoyl-[acp]. Butyryl-[acp] + Malonyl-[acyl-carrier protein] <=> 3-Oxohexanoyl-[acp] + CO2 + Acyl-carrier protein (R04952, EC 2.3.1.179). Catalysed by 3-oxoacyl-[acyl-carrier-protein] synthase II: N135_00490.
(6) 3-Oxohexanoyl-[acp] <=> (3R)-3-Hydroxyhexanoyl-[acyl-carrier protein]. (3R)-3-Hydroxyhexanoyl-[acyl-carrier protein] + NADP+ <=> 3-Oxohexanoyl-[acp] + NADPH + H+ (R04953, EC 1.1.1.100). Catalysed by 3-oxoacyl-[acyl-carrier protein] reductase: N135_00483.
(7) (3R)-3-Hydroxyhexanoyl-[acyl-carrier protein] <=> trans-Hex-2-enoyl-[acp]. (3R)-3-Hydroxyhexanoyl-[acyl-carrier protein] <=> trans-Hex-2-enoyl-[acp] + H2O (R04954, EC 4.2.1.59). Catalysed by 3-hydroxyacyl-[acyl-carrier-protein] dehydratase: N135_00264.
(8) trans-Hex-2-enoyl-[acp] <=> Hexanoyl-[acp]. Hexanoyl-[acp] + NAD+ <=> trans-Hex-2-enoyl-[acp] + NADH + H+ (R04955, EC 1.3.1.9). Catalysed by enoyl-[acyl-carrier protein] reductase I: N135_01489. Alternatively: Hexanoyl-[acp] + NADP+ <=> trans-Hex-2-enoyl-[acp] + NADPH + H+ (R04956, EC 1.3.1.10). Catalysed by enoyl-[acyl-carrier protein] reductase I: N135_01489.
(9) Hexanoyl-[acp] + Malonyl-[acyl-carrier protein] => 3-Oxooctanoyl-[acp]. Hexanoyl-[acp] + Malonyl-[acyl-carrier protein] <=> 3-Oxooctanoyl-[acp] + CO2 + Acyl-carrier protein (R04957, EC 2.3.1.179). Catalysed by 3-oxoacyl-[acyl-carrier-protein] synthase II: N135_00490.
(10) 3-Oxooctanoyl-[acp] <=> (3R)-3-Hydroxyoctanoyl-[acyl-carrier protein]. (3R)-3-Hydroxyoctanoyl-[acyl-carrier protein] + NADP+ <=> 3-Oxooctanoyl-[acp] + NADPH + H+ (R04536, EC 1.1.1.100). Catalysed by 3-oxoacyl-[acyl-carrier protein] reductase: N135_00483.
(11) (3R)-3-Hydroxyoctanoyl-[acyl-carrier protein] <=> trans-Oct-2-enoyl-[acp]. (3R)-3-Hydroxyoctanoyl-[acyl-carrier protein] <=> trans-Oct-2-enoyl-[acp] + H2O (R04537, EC 4.2.1.59). Catalysed by 3-hydroxyacyl-[acyl-carrier-protein] dehydratase: N135_00264.
(12) trans-Oct-2-enoyl-[acp] <=> Octanoyl-[acp]. Octanoyl-[acp] + NAD+ <=> trans-Oct-2-enoyl-[acp] + NADH + H+ (R04958, EC 1.3.1.9). Catalysed by enoyl-[acyl-carrier protein] reductase I: N135_01489. Alternatively: Octanoyl-[acp] + NADP+ <=> trans-Oct-2-enoyl-[acp] + NADPH + H+ (R04959, EC 1.3.1.10). Catalysed by enoyl-[acyl-carrier protein] reductase I: N135_01489.
(13) Octanoyl-[acp] + Malonyl-[acyl-carrier protein] => 3-Oxodecanoyl-[acp]. Octanoyl-[acp] + Malonyl-[acyl-carrier protein] <=> 3-Oxodecanoyl-[acp] + CO2 + Acyl-carrier protein (R04960, EC 2.3.1.179). Catalysed by 3-oxoacyl-[acyl-carrier-protein] synthase II: N135_00490.
(14) 3-Oxodecanoyl-[acp] <=> (3R)-3-Hydroxydecanoyl-[acyl-carrier protein]. (3R)-3-Hydroxydecanoyl-[acyl-carrier protein] + NADP+ <=> 3-Oxodecanoyl-[acp] + NADPH (R04534, EC 1.1.1.100). Catalysed by 3-oxoacyl-[acyl-carrier protein] reductase: N135_00483.
(15) (3R)-3-Hydroxydecanoyl-[acyl-carrier protein] <=> trans-Dec-2-enoyl-[acp]. (3R)-3-Hydroxydecanoyl-[acyl-carrier protein] <=> trans-Dec-2-enoyl-[acp] + H2O (R04535, EC 4.2.1.59). Catalysed by 3-hydroxyacyl-[acyl-carrier-protein] dehydratase: N135_00264.
(16) trans-Dec-2-enoyl-[acp] <=> Decanoyl-[acp]. Decanoyl-[acp] + NAD+ <=> trans-Dec-2-enoyl-[acp] + NADH + H+ (R04961, EC 1.3.1.9). Catalysed by enoyl-[acyl-carrier protein] reductase I: N135_01489. Alternatively: Decanoyl-[acp] + NADP+ <=> trans-Dec-2-enoyl-[acp] + NADPH + H+ (R04962, EC 1.3.1.10). Catalysed by enoyl-[acyl-carrier protein] reductase I: N135_01489.
(17) Decanoyl-[acp] + Malonyl-[acyl-carrier protein] => 3-Oxododecanoyl-[acp]. Decanoyl-[acp] + Malonyl-[acyl-carrier protein] <=> 3-Oxododecanoyl-[acp] + CO2 + Acyl-carrier protein (R04963, EC 2.3.1.179). Catalysed by 3-oxoacyl-[acyl-carrier-protein] synthase II: N135_00490.
(18) 3-Oxododecanoyl-[acp] <=> (3R)-3-Hydroxydodecanoyl-[acyl-carrier protein]. (3R)-3-Hydroxydodecanoyl-[acyl-carrier protein] + NADP+ <=> 3-Oxododecanoyl-[acp] + NADPH + H+ (R04964, EC 1.1.1.100). Catalysed by 3-oxoacyl-[acyl-carrier protein] reductase: N135_00483.
(19) (3R)-3-Hydroxydodecanoyl-[acyl-carrier protein] <=> trans-Dodec-2-enoyl-[acp]. (3R)-3-Hydroxydodecanoyl-[acyl-carrier protein] <=> trans-Dodec-2-enoyl-[acp] + H2O (R04965, EC 4.2.1.59). Catalysed by 3-hydroxyacyl-[acyl-carrier-protein] dehydratase: N135_00264.
(20) trans-Dodec-2-enoyl-[acp] <=> Dodecanoyl-[acyl-carrier protein]. Dodecanoyl-[acyl-carrier protein] + NAD+ <=> trans-Dodec-2-enoyl-[acp] + NADH + H+ (R04724, EC 1.3.1.9). Catalysed by enoyl-[acyl-carrier protein] reductase I: N135_01489. Alternatively: Dodecanoyl-[acyl-carrier protein] + NADP+ <=> trans-Dodec-2-enoyl-[acp] + NADPH + H+ (R04725, EC 1.3.1.10). Catalysed by enoyl-[acyl-carrier protein] reductase I: N135_01489.
(21) Dodecanoyl-[acyl-carrier protein] + Malonyl-[acyl-carrier protein] => 3-Oxotetradecanoyl-[acp]. Dodecanoyl-[acyl-carrier protein] + Malonyl-[acyl-carrier protein] <=> 3-Oxotetradecanoyl-[acp] + CO2 + Acyl-carrier protein (R04726, EC 2.3.1.179). Catalysed by 3-oxoacyl-[acyl-carrier-protein] synthase II: N135_00490.
(22) 3-Oxotetradecanoyl-[acp] <=> (3R)-3-Hydroxytetradecanoyl-[acyl-carrier protein]. (3R)-3-Hydroxytetradecanoyl-[acyl-carrier protein] + NADP+ <=> 3-Oxotetradecanoyl-[acp] + NADPH + H+ (R04566, EC 1.1.1.100). Catalysed by 3-oxoacyl-[acyl-carrier protein] reductase: N135_00483.
(23) (3R)-3-Hydroxytetradecanoyl-[acyl-carrier protein] <=> trans-Tetradec-2-enoyl-[acp]. (3R)-3-Hydroxytetradecanoyl-[acyl-carrier protein] <=> trans-Tetradec-2-enoyl-[acp] + H2O (R04568, EC 4.2.1.59). Catalysed by 3-hydroxyacyl-[acyl-carrier-protein] dehydratase: N135_00264.
(24) trans-Tetradec-2-enoyl-[acp] <=> Tetradecanoyl-[acp]. Tetradecanoyl-[acp] + NAD+ <=> trans-Tetradec-2-enoyl-[acp] + NADH + H+ (R04966, EC 1.3.1.9). Catalysed by enoyl-[acyl-carrier protein] reductase I: N135_01489. Alternatively: Tetradecanoyl-[acp] + NADP+ <=> trans-Tetradec-2-enoyl-[acp] + NADPH + H+ (R04967, EC 1.3.1.10). Catalysed by enoyl-[acyl-carrier protein] reductase I: N135_01489.
(25) Tetradecanoyl-[acp] + Malonyl-[acyl-carrier protein] => 3-Oxohexadecanoyl-[acp]. Tetradecanoyl-[acp] + Malonyl-[acyl-carrier protein] <=> 3-Oxohexadecanoyl-[acp] + CO2 + Acyl-carrier protein (R04968, EC 2.3.1.179). Catalysed by 3-oxoacyl-[acyl-carrier-protein] synthase II: N135_00490.
(26) 3-Oxohexadecanoyl-[acp] <=> (3R)-3-Hydroxypalmitoyl-[acyl-carrier protein]. (3R)-3-Hydroxypalmitoyl-[acyl-carrier protein] + NADP+ <=> 3-Oxohexadecanoyl-[acp] + NADPH + H+ (R04543, EC 1.1.1.100). Catalysed by 3-oxoacyl-[acyl-carrier protein] reductase: N135_00483.
(27) (3R)-3-Hydroxypalmitoyl-[acyl-carrier protein] <=> trans-Hexadec-2-enoyl-[acp]. (3R)-3-Hydroxypalmitoyl-[acyl-carrier protein] <=> trans-Hexadec-2-enoyl-[acp] + H2O (R04544, EC 4.2.1.59). Catalysed by 3-hydroxyacyl-[acyl-carrier-protein] dehydratase: N135_00264.
(28) trans-Hexadec-2-enoyl-[acp] <=> Hexadecanoyl-[acp]. Hexadecanoyl-[acp] + NAD+ <=> trans-Hexadec-2-enoyl-[acp] + NADH + H+ (R04969, EC 1.3.1.9). Catalysed by enoyl-[acyl-carrier protein] reductase I: N135_01489. Alternatively: Hexadecanoyl-[acp] + NADP+ <=> trans-Hexadec-2-enoyl-[acp] + NADPH + H+ (R04970, EC 1.3.1.10). Catalysed by enoyl-[acyl-carrier protein] reductase I: N135_01489.

Reaction sequence 2 (genes listed for only part of it)
(1) Acetyl-CoA <=> Malonyl-CoA. ATP + Acetyl-CoA + HCO3- <=> ADP + Orthophosphate + Malonyl-CoA (R00742, EC 6.4.1.2). Catalysed by acetyl-CoA carboxylase, biotin carboxylase subunit: N135_01378; acetyl-CoA carboxylase carboxyl transferase subunit alpha: N135_00491; acetyl-CoA carboxylase carboxyl transferase subunit beta: N135_00127; acetyl-CoA carboxylase biotin carboxyl carrier protein: N135_01379.
(2) Malonyl-CoA => Malonyl-[acyl-carrier protein]. Malonyl-CoA + Acyl-carrier protein <=> CoA + Malonyl-[acyl-carrier protein] (R01626, EC 2.3.1.39). Catalysed by [acyl-carrier-protein] S-malonyltransferase: N135_00116.
(3) From the substrate of step 1: Acetyl-CoA => Acetyl-[acyl-carrier protein]. Reaction R01624. No gene is listed for this step.
(4) Acetyl-[acyl-carrier protein] + Malonyl-[acyl-carrier protein] => Acetoacetyl-[acp]. Reaction R04355 (N135_00490), as in step 1 of reaction sequence 1.
  Alternative to steps 3-4: Acetyl-CoA + Malonyl-[acyl-carrier protein] => Acetoacetyl-[acp]. Acetyl-CoA + Malonyl-[acyl-carrier protein] <=> Acetoacetyl-[acp] + CoA + CO2 (R10707, EC 2.3.1.180). Catalysed by 3-oxoacyl-[acyl-carrier-protein] synthase III: N135_00374, N135_01391.

Further reactions
  Acyl-[acyl-carrier protein] + Malonyl-[acyl-carrier protein] => 3-Oxoacyl-[acyl-carrier protein]. Acyl-[acyl-carrier protein] + Malonyl-[acyl-carrier protein] <=> 3-Oxoacyl-[acyl-carrier protein] + CO2 + Acyl-carrier protein (R02768, EC 2.3.1.179). Catalysed by 3-oxoacyl-[acyl-carrier-protein] synthase II: N135_00490.
  3-Oxoacyl-[acyl-carrier protein] <=> (3R)-3-Hydroxyacyl-[acyl-carrier protein]. (3R)-3-Hydroxyacyl-[acyl-carrier protein] + NADP+ <=> 3-Oxoacyl-[acyl-carrier protein] + NADPH + H+ (R02767, EC 1.1.1.100). Catalysed by 3-oxoacyl-[acyl-carrier protein] reductase: N135_00483.
  (3R)-3-Hydroxyacyl-[acyl-carrier protein] <=> trans-2,3-Dehydroacyl-[acyl-carrier protein]. (3R)-3-Hydroxyacyl-[acyl-carrier protein] <=> trans-2,3-Dehydroacyl-[acyl-carrier protein] + H2O (R10208, EC 4.2.1.59). Catalysed by 3-hydroxyacyl-[acyl-carrier-protein] dehydratase: N135_00264.
  trans-2,3-Dehydroacyl-[acyl-carrier protein] <=> Acyl-[acyl-carrier protein]. Acyl-[acyl-carrier protein] + NAD+ <=> trans-2,3-Dehydroacyl-[acyl-carrier protein] + NADH + H+ (R01403, EC 1.3.1.9). Catalysed by enoyl-[acyl-carrier protein] reductase I: N135_01489.
  trans-2,3-Dehydroacyl-[acyl-carrier protein] <=> Acyl-[acyl-carrier protein]. Acyl-[acyl-carrier protein] + NADP+ <=> trans-2,3-Dehydroacyl-[acyl-carrier protein] + NADPH + H+ (R01404, EC 1.3.1.10). Catalysed by enoyl-[acyl-carrier protein] reductase I: N135_01489.
  Hexadecanoyl-[acp] + Malonyl-[acyl-carrier protein] => 3-Oxostearoyl-[acp]. Hexadecanoyl-[acp] + Malonyl-[acyl-carrier protein] <=> 3-Oxostearoyl-[acp] + Acyl-carrier protein + CO2 (R07762, EC 2.3.1.179). Catalysed by 3-oxoacyl-[acyl-carrier-protein] synthase II: N135_00490.
  3-Oxostearoyl-[acp] <=> (3R)-3-Hydroxyoctadecanoyl-[acyl-carrier protein]. 3-Oxostearoyl-[acp] + NADPH + H+ <=> (3R)-3-Hydroxyoctadecanoyl-[acyl-carrier protein] + NADP+ (R07763, EC 1.1.1.100). Catalysed by 3-oxoacyl-[acyl-carrier protein] reductase: N135_00483.
  (3R)-3-Hydroxyoctadecanoyl-[acyl-carrier protein] <=> (2E)-Octadecenoyl-[acp]. (3R)-3-Hydroxyoctadecanoyl-[acyl-carrier protein] <=> (2E)-Octadecenoyl-[acp] + H2O (R07764, EC 2.3.1.-, 4.2.1.-). Catalysed by 3-hydroxyacyl-[acyl-carrier-protein] dehydratase: N135_00264.
  (2E)-Octadecenoyl-[acp] <=> Octadecanoyl-[acyl-carrier protein]. (2E)-Octadecenoyl-[acp] + NADH + H+ <=> Octadecanoyl-[acyl-carrier protein] + NAD+ (R07765, EC 1.3.1.9). Catalysed by enoyl-[acyl-carrier protein] reductase I: N135_01489.

Other genes on the map
  N135_00489: acyl carrier protein [K02078]
  N135_01392: acyl carrier protein [K02078]

The pathway described above: Fatty acid biosynthesis - Campylobacter jejuni subsp. jejuni 00-2425
KEGG pathway cjei00061
Class: Metabolism > Lipid metabolism

Modules complete in this genome
  Fatty acid biosynthesis, initiation (M00082)
  Fatty acid biosynthesis, elongation (M00083)
